KBase model GCF_000478885.1: Folate biosynthesis
Organism: Adlercreutzia equolifaciens DSM 19450
10 reactions and 3 genes.
The model file names no subsystems; reactions are grouped by the subsystem or pathway that their identifiers have in BiGG, VMH, KEGG or MetaCyc, so a group may be only a fragment of its pathway.

- ABEE + 2-Amino-4-hydroxy-6-hydroxymethyl-7-8-dihydropteridinediphosphate → PPi + H+ + Dihydropteroate in the cytosol. 2-amino-4-hydroxy-6-hydroxymethyl-7,8-dihydropteridine-diphosphate:4-aminobenzoate 2-amino-4-hydroxydihydropteridine-6-methenyltransferase (EC 2.5.1.15), encoded by folP.
- ABEE + 6-hydroxymethyl dihydropterin ⇌ H2O + Dihydropteroate in the cytosol. 2-amino-4-hydroxy-6-hydroxymethyl-7,8-dihydropteridine:4-aminobenzoate 2-amino-4-hydroxydihydropteridine-6-methenyltransferase (EC 2.5.1.15), encoded by folP.
- ATP + L-Glutamate + Dihydropteroate → ADP + Phosphate + H+ + Dihydrofolate in the cytosol. 7,8-dihydropteroate:L-glutamate ligase (ADP-forming) (EC 6.3.2.12, 6.3.2.17), encoded by AEQU_RS07880.
- H2O + GTP → Formamidopyrimidine nucleoside triphosphate in the cytosol. GTP 8,9-hydrolase (EC 3.5.4.16), encoded by folE.
- H2O + Formamidopyrimidine nucleoside triphosphate ⇌ Formate + H+ + 2,5-Diaminopyrimidine nucleoside triphosphate in the cytosol. formamidopyrimidine nucleoside triphosphate amidohydrolase (EC 3.5.4.16), encoded by folE.
- 2,5-Diaminopyrimidine nucleoside triphosphate ⇌ 2,5-Diamino-6-(5'-triphosphoryl-3',4'-trihydroxy-2'-oxopentyl)- amino-4-oxopyrimidine in the cytosol. 2,5-Diaminopyrimidine nucleoside triphosphate mutase (EC 3.5.4.16), encoded by folE.
- 2,5-Diamino-6-(5'-triphosphoryl-3',4'-trihydroxy-2'-oxopentyl)- amino-4-oxopyrimidine → H2O + 7,8-Dihydroneopterin 3'-triphosphate in the cytosol. 2-Amino-4-hydroxy-6-(erythro-1,2,3-trihydroxypropyl) dihydropteridine triphosphate hydrolase (EC 3.5.4.16), encoded by folE.
- 3 H2O + 7,8-Dihydroneopterin 3'-triphosphate → 3 Phosphate + 3 H+ + Dihydroneopterin in the cytosol. 2-Amino-4-hydroxy-6-(erythro-1,2,3-trihydroxypropyl) dihydropteridine triphosphate phosphohydrolase (alkaline optimum) (EC 3.1.3.1), no gene assigned.
- Dihydroneopterin → Glycolaldehyde + 6-hydroxymethyl dihydropterin in the cytosol. 2-amino-4-hydroxy-6-(D-erythro-1,2,3-trihydroxypropyl)-7,8-dihydropteridine glycolaldehyde-lyase (EC 4.1.2.25), no gene assigned.
- ATP + L-Glutamate + Tetrahydrofolate → ADP + Phosphate + H+ + THF-L-glutamate in the cytosol. Tetrahydrofolate:L-glutamate gamma-ligase (ADP-forming) (EC 6.3.2.17), encoded by AEQU_RS07880.